AGORA2 Bacillus cereus VDM021: Beta-alanine metabolism
Organism: Bacillus cereus VDM021
11 reactions and 24 genes.

1. 2,3-diaminopropanoate ammonia-lyase
   2,3-diaminopropionate + H2O ⇌ 2 Ammonium + Pyruvate  (cytosol)
   Genes: WP_016132519.1

2. B-alanine-pyruvate aminotransferase, EC 2.6.1.18
   beta-alanine + Pyruvate ⇌ L-alanine + 3-oxopropanoate  (cytosol)
   Genes: WP_016131395.1 or WP_016112581.1
   MetaNetX MNXR738

3. N-(D-1-carboxyethyl)-beta-alanine:NAD+ oxidoreductase(beta-alanine-forming)
   beta-Alanopine + H2O + NAD+ ⇌ beta-alanine + H+ + NADH + Pyruvate  (cytosol)
   Genes: WP_003197378.1 or KOY_RS11135

4. beta-Alanyl-N(pai)-methyl-L-histidine hydrolase
   Anserine + H2O ⇌ 3-Methylhistidine + beta-alanine  (cytosol)
   Genes: WP_016115997.1 or WP_016116603.1 or WP_016116274.1

5. N-Acetyl-beta-alanine amidohydrolase
   H2O + N-Acetyl-beta-alanine ⇌ Acetate + beta-alanine  (cytosol)
   Genes: KOY_RS21475 or WP_016116148.1

6. 3-Hydroxyisobutyryl-Coenzyme A Hydrolase, EC 3.1.2.4
   3-hydroxypropanoyl-CoA(4-) + H2O → 3-hydroxypropionate + CoA + H+  (cytosol)
   Genes: KOY_RS11905
   MetaNetX MNXR160

7. Aminobutyraldehyde Dehydrogenase, EC 1.2.1.-, 1.2.1.19, 1.2.1.3
   4-Aminobutanal + H2O + NAD+ → 4-Aminobutanoate + 2 H+ + NADH  (cytosol)
   Genes: (KOY_RS06675 or WP_016113894.1 or KOY_RS18850 or WP_016115679.1 or WP_016132921.1 or KOY_RS17225) or (WP_016115937.1 or KOY_RS20175)
   Rhea 19108; KEGG R02549; MetaNetX MNXR95191

8. 4-Aminobutyraldehyde:nad[c]+ oxidoreductase, EC 1.2.1.3
   4-Aminobutanal + H2O + NADP+ ⇌ 4-Aminobutanoate + 2 H+ + NADPH  (cytosol)
   Genes: WP_016132921.1 or KOY_RS17225 or WP_016115679.1 or KOY_RS18850 or WP_016113894.1 or KOY_RS06675
   MetaNetX MNXR14923

9. Aspartate 1-Decarboxylase, EC 4.1.1.11, 4.1.1.15
   L-aspartate + H+ → beta-alanine + CO2  (cytosol)
   Genes: 1085386.3.1868.peg
   Rhea 19500; KEGG R00489; MetaNetX MNXR96077

10. beta-Alanyl-CoA cmmonia-lyase
   beta-Alanyl-CoA ⇌ H+ + Ammonium + acryloyl-CoA(4-)  (cytosol)
   Genes: KOY_RS18820 or KOY_RS24175 or WP_016133279.1 or WP_016115673.1

11. Beta-Aminopropion Aldehyde:NAD+ Oxidoreductase
   beta-Aminopropion aldehyde + H2O + NAD+ → beta-alanine + 2 H+ + NADH  (cytosol)
   Genes: KOY_RS18850 or WP_016113894.1 or KOY_RS06675 or WP_016132921.1 or KOY_RS17225 or WP_016115679.1
   MetaNetX MNXR95891